# Metabolic pathways - Pistacia vera (pistachio) (part 2 of 13)
KEGG pathway pvy01100
Organism: Pistacia vera (pistachio) (Eukaryotes > Plants > Eudicots > Sumac family)
Projected from a reference pathway through KEGG orthologs, so not all of it need apply to this organism.

## Jasmonic acid biosynthesis (module M00113, complete in this genome)
4) (9S,13S,15Z)-12-Oxophyto-10,15-dienoate <=> (9S,13S,15Z)-12-Oxo-10,11-dihydrophyto-15-enoate. (9S,13S,15Z)-12-Oxo-10,11-dihydrophyto-15-enoate + NADP+ <=> (9S,13S,15Z)-12-Oxophyto-10,15-dienoate + NADPH + H+ (R03401, EC 1.3.1.42). Catalysed by 12-oxophytodienoic acid reductase: 116106389, 116126391, 116128621, 116128626, 116137759.
5) (9S,13S,15Z)-12-Oxo-10,11-dihydrophyto-15-enoate <=> OPC8-CoA. ATP + (9S,13S,15Z)-12-Oxo-10,11-dihydrophyto-15-enoate + CoA <=> AMP + Diphosphate + OPC8-CoA (R07887, EC 6.2.1.-). Catalysed by OPC-8:0 CoA ligase 1: 116108585, 116112622.
6) OPC8-CoA <=> trans-2-Enoyl-OPC8-CoA. Reaction R07888. No gene is listed for this step.
7) trans-2-Enoyl-OPC8-CoA => 3-Oxo-OPC8-CoA. 3-Hydroxy-OPC8-CoA <=> trans-2-Enoyl-OPC8-CoA + H2O (R07889, EC 4.2.1.17). Catalysed by enoyl-CoA hydratase/3-hydroxyacyl-CoA dehydrogenase: 116116793, 116135578, 116135612. Alternatively: 3-Hydroxy-OPC8-CoA + NAD+ <=> 3-Oxo-OPC8-CoA + NADH + H+ (R07890, EC 1.1.1.211, 1.1.1.35). Catalysed by enoyl-CoA hydratase/3-hydroxyacyl-CoA dehydrogenase: 116116793, 116135578, 116135612.
8) 3-Oxo-OPC8-CoA <=> OPC6-CoA. OPC6-CoA + Acetyl-CoA <=> CoA + 3-Oxo-OPC8-CoA (R07891, EC 2.3.1.16). Catalysed by acetyl-CoA acyltransferase 1: 116107329, 116136762.
9) OPC6-CoA <=> trans-2-Enoyl-OPC6-CoA. Reaction R07892. No gene is listed for this step.
10) trans-2-Enoyl-OPC6-CoA => 3-Oxo-OPC6-CoA. 3-Hydroxy-OPC6-CoA <=> trans-2-Enoyl-OPC6-CoA + H2O (R07893, EC 4.2.1.17). Catalysed by enoyl-CoA hydratase/3-hydroxyacyl-CoA dehydrogenase: 116116793, 116135578, 116135612. Alternatively: 3-Hydroxy-OPC6-CoA + NAD+ <=> 3-Oxo-OPC6-CoA + NADH + H+ (R07894, EC 1.1.1.211, 1.1.1.35). Catalysed by enoyl-CoA hydratase/3-hydroxyacyl-CoA dehydrogenase: 116116793, 116135578, 116135612.
11) 3-Oxo-OPC6-CoA <=> OPC4-CoA. OPC4-CoA + Acetyl-CoA <=> CoA + 3-Oxo-OPC6-CoA (R07895, EC 2.3.1.16). Catalysed by acetyl-CoA acyltransferase 1: 116107329, 116136762.
12) OPC4-CoA <=> trans-2-Enoyl-OPC4-CoA. Reaction R07896. No gene is listed for this step.
13) trans-2-Enoyl-OPC4-CoA => 3-Oxo-OPC4-CoA. 3-Hydroxy-OPC4-CoA <=> trans-2-Enoyl-OPC4-CoA + H2O (R07897, EC 4.2.1.17). Catalysed by enoyl-CoA hydratase/3-hydroxyacyl-CoA dehydrogenase: 116116793, 116135578, 116135612. Alternatively: 3-Hydroxy-OPC4-CoA + NAD+ <=> 3-Oxo-OPC4-CoA + NADH + H+ (R07898, EC 1.1.1.211, 1.1.1.35). Catalysed by enoyl-CoA hydratase/3-hydroxyacyl-CoA dehydrogenase: 116116793, 116135578, 116135612.
14) 3-Oxo-OPC4-CoA <=> (+)-7-Isojasmonic acid CoA. (+)-7-Isojasmonic acid CoA + Acetyl-CoA <=> CoA + 3-Oxo-OPC4-CoA (R07899, EC 2.3.1.16). Catalysed by acetyl-CoA acyltransferase 1: 116107329, 116136762.
15) (+)-7-Isojasmonic acid CoA <=> (+)-7-Isojasmonic acid. Reaction R07902. No gene is listed for this step.

## Monolignol biosynthesis, phenylalanine/tyrosine => monolignol (module M00039, complete in this genome)
1) L-Phenylalanine <=> trans-Cinnamate. L-Phenylalanine <=> trans-Cinnamate + Ammonia (R00697, EC 4.3.1.24). Catalysed by phenylalanine ammonia-lyase: 116115347, 116115436, 116143896, 116144389, 116144452, 116144459, 116146747.
2) trans-Cinnamate <=> 4-Coumarate. trans-Cinnamate + [Reduced NADPH---hemoprotein reductase] + Oxygen <=> 4-Coumarate + [Oxidized NADPH---hemoprotein reductase] + H2O (R02253, EC 1.14.14.91). Catalysed by trans-cinnamate 4-monooxygenase: 116118220, 116126679.
3) New starting compound: L-Tyrosine <=> 4-Coumarate. Reaction R00737. No gene is listed for this step.
4) 4-Coumarate <=> p-Coumaroyl-CoA. ATP + 4-Coumarate + CoA <=> AMP + Diphosphate + p-Coumaroyl-CoA (R01616, EC 6.2.1.12). Catalysed by 4-coumarate--CoA ligase: 116106366, 116110964, 116115279, 116115888, 116125307, 116126455, 116130147, 116130149, 116131218, 116139604, 116140674, 116140777, 116144996, 116145575.
5) p-Coumaroyl-CoA <=> 4-Hydroxycinnamyl aldehyde. 4-Hydroxycinnamyl aldehyde + CoA + NADP+ <=> p-Coumaroyl-CoA + NADPH + H+ (R01615, EC 1.2.1.44). Catalysed by cinnamoyl-CoA reductase: 116113294, 116132019, 116132020, 116132193, 116132533, 116132534, 116143362.
6) 4-Hydroxycinnamyl aldehyde <=> 4-Coumaryl alcohol. 4-Hydroxycinnamyl aldehyde + NADPH + H+ <=> 4-Coumaryl alcohol + NADP+ (R07437, EC 1.1.1.195). Catalysed by cinnamyl-alcohol dehydrogenase: 116108197, 116111582, 116119221, 116119223, 116123914, 116133194, 116143974; cinnamyl-alcohol dehydrogenase: 116109701, 116125774, 116125802, 116133631, 116133635, 116133778, 116133786, 116133789, 116133991, 116140948, 116140963, 116140966.
7) From the product of step 4: p-Coumaroyl-CoA <=> 4-Coumaroylshikimate. p-Coumaroyl-CoA + Shikimate <=> CoA + 4-Coumaroylshikimate (R02416, EC 2.3.1.133). Catalysed by shikimate O-hydroxycinnamoyltransferase: 116107205, 116109571, 116112504, 116120694, 116129137, 116130250, 116132029, 116132253, 116132777, 116132779, 116132789, 116132791, 116132793, 116132795, 116132797, 116132799, 116132815, 116133770, 116134194, 116141795, 116142285, 116146611.
8) 4-Coumaroylshikimate <=> 5-O-Caffeoylshikimic acid. 4-Coumaroylshikimate + [Reduced NADPH---hemoprotein reductase] + Oxygen <=> 5-O-Caffeoylshikimic acid + [Oxidized NADPH---hemoprotein reductase] + H2O (R06582, EC 1.14.14.96). Catalysed by 5-O-(4-coumaroyl)-D-quinate 3'-monooxygenase: 116130453.
9) 5-O-Caffeoylshikimic acid <=> Caffeoyl-CoA. 5-O-Caffeoylshikimic acid + CoA <=> Caffeoyl-CoA + Shikimate (R07433, EC 2.3.1.133). Catalysed by shikimate O-hydroxycinnamoyltransferase: 116107205, 116109571, 116112504, 116120694, 116129137, 116130250, 116132029, 116132253, 116132777, 116132779, 116132789, 116132791, 116132793, 116132795, 116132797, 116132799, 116132815, 116133770, 116134194, 116141795, 116142285, 116146611.
10) Caffeoyl-CoA <=> Feruloyl-CoA. S-Adenosyl-L-methionine + Caffeoyl-CoA <=> S-Adenosyl-L-homocysteine + Feruloyl-CoA (R01942, EC 2.1.1.104). Catalysed by caffeoyl-CoA O-methyltransferase: 116110320, 116114687, 116121984, 116139250, 116139251.
11) Feruloyl-CoA <=> Coniferyl aldehyde. Coniferyl aldehyde + CoA + NADP+ <=> Feruloyl-CoA + NADPH + H+ (R02193, EC 1.2.1.44). Catalysed by cinnamoyl-CoA reductase: 116113294, 116132019, 116132020, 116132193, 116132533, 116132534, 116143362.
12) Coniferyl aldehyde <=> Coniferyl alcohol. Coniferyl alcohol + NADP+ <=> Coniferyl aldehyde + NADPH + H+ (R02593, EC 1.1.1.195). Catalysed by cinnamyl-alcohol dehydrogenase: 116108197, 116111582, 116119221, 116119223, 116123914, 116133194, 116143974; cinnamyl-alcohol dehydrogenase: 116109701, 116125774, 116125802, 116133631, 116133635, 116133778, 116133786, 116133789, 116133991, 116140948, 116140963, 116140966.
13) From the product of step 11: Coniferyl aldehyde <=> 5-Hydroxyconiferaldehyde. Coniferyl aldehyde + NADPH + H+ + Oxygen <=> 5-Hydroxyconiferaldehyde + NADP+ + H2O (R06572, EC 1.14.13.-). Catalysed by ferulate-5-hydroxylase: 116130113, 116145626, 116145627.
14) 5-Hydroxyconiferaldehyde <=> Sinapoyl aldehyde. 5-Hydroxyconiferaldehyde + S-Adenosyl-L-methionine <=> Sinapoyl aldehyde + S-Adenosyl-L-homocysteine (R06576, EC 2.1.1.68). Catalysed by caffeic acid 3-O-methyltransferase / acetylserotonin O-methyltransferase / flavone 3'-O-methyltransferase: 116109069, 116109124, 116109126, 116111931, 116111937, 116116119, 116116634, 116117203, 116120218, 116120219, 116121824, 116125659, 116128982, 116129819, 116135367.
15) Sinapoyl aldehyde <=> Sinapyl alcohol. Sinapyl alcohol + NADP+ <=> Sinapoyl aldehyde + NADPH + H+ (R03918, EC 1.1.1.195). Catalysed by cinnamyl-alcohol dehydrogenase: 116108197, 116111582, 116119221, 116119223, 116123914, 116133194, 116143974; cinnamyl-alcohol dehydrogenase: 116109701, 116125774, 116125802, 116133631, 116133635, 116133778, 116133786, 116133789, 116133991, 116140948, 116140963, 116140966.

## Tocopherol/tocotorienol biosynthesis, homogentisate + phytyl/geranylgeranyl-PP => tocopherol/tocotorienol (module M00112, complete in this genome)
1) Phytyl diphosphate + Homogentisate <=> 2-Methyl-6-phytylquinol. Phytyl diphosphate + Homogentisate <=> 2-Methyl-6-phytylquinol + Diphosphate + CO2 (R07500, EC 2.5.1.115). Catalysed by homogentisate phytyltransferase / homogentisate geranylgeranyltransferase: 116114802, 116114832, 116119517, 116119520, 116138172.
2) 2-Methyl-6-phytylquinol <=> 2,3-Dimethyl-5-phytylquinol. 2-Methyl-6-phytylquinol + S-Adenosyl-L-methionine <=> 2,3-Dimethyl-5-phytylquinol + S-Adenosyl-L-homocysteine (R07501, EC 2.1.1.295). Catalysed by MPBQ/MSBQ methyltransferase: 116131110, 116145854, 116146149.
3) 2,3-Dimethyl-5-phytylquinol <=> gamma-Tocopherol (R07502, EC 5.5.1.24). Catalysed by tocopherol cyclase: 116114612, 116114613.
4) gamma-Tocopherol <=> alpha-Tocopherol. S-Adenosyl-L-methionine + gamma-Tocopherol <=> S-Adenosyl-L-homocysteine + alpha-Tocopherol (R07236, EC 2.1.1.95). Catalysed by tocopherol O-methyltransferase: 116113145, 116128697.
5) From the product of step 1: 2-Methyl-6-phytylquinol <=> delta-Tocopherol (R07503, EC 5.5.1.24). Catalysed by tocopherol cyclase: 116114612, 116114613.
6) delta-Tocopherol <=> beta-Tocopherol. delta-Tocopherol + S-Adenosyl-L-methionine <=> beta-Tocopherol + S-Adenosyl-L-homocysteine (R07504, EC 2.1.1.95). Catalysed by tocopherol O-methyltransferase: 116113145, 116128697.
7) From the substrate of step 1: Geranylgeranyl diphosphate + Homogentisate <=> 6-Geranylgeranyl-2-methylbenzene-1,4-diol. Geranylgeranyl diphosphate + Homogentisate <=> Diphosphate + 6-Geranylgeranyl-2-methylbenzene-1,4-diol + CO2 (R10708, EC 2.5.1.116). Catalysed by homogentisate phytyltransferase / homogentisate geranylgeranyltransferase: 116114802, 116114832, 116119517, 116119520, 116138172.
8) 6-Geranylgeranyl-2-methylbenzene-1,4-diol <=> 6-Geranylgeranyl-2,3-dimethylbenzene-1,4-diol. S-Adenosyl-L-methionine + 6-Geranylgeranyl-2-methylbenzene-1,4-diol <=> S-Adenosyl-L-homocysteine + 6-Geranylgeranyl-2,3-dimethylbenzene-1,4-diol (R10710, EC 2.1.1.295). Catalysed by MPBQ/MSBQ methyltransferase: 116131110, 116145854, 116146149.
9) 6-Geranylgeranyl-2,3-dimethylbenzene-1,4-diol <=> gamma-Tocotrienol. gamma-Tocotrienol <=> 6-Geranylgeranyl-2,3-dimethylbenzene-1,4-diol (R10624, EC 5.5.1.24). Catalysed by tocopherol cyclase: 116114612, 116114613.
10) gamma-Tocotrienol <=> alpha-Tocotrienol. S-Adenosyl-L-methionine + gamma-Tocotrienol <=> S-Adenosyl-L-homocysteine + alpha-Tocotrienol (R10491, EC 2.1.1.95). Catalysed by tocopherol O-methyltransferase: 116113145, 116128697.
11) From the product of step 7: 6-Geranylgeranyl-2-methylbenzene-1,4-diol <=> delta-Tocotrienol. delta-Tocotrienol <=> 6-Geranylgeranyl-2-methylbenzene-1,4-diol (R10623, EC 5.5.1.24). Catalysed by tocopherol cyclase: 116114612, 116114613.
12) delta-Tocotrienol <=> beta-Tocotrienol. S-Adenosyl-L-methionine + delta-Tocotrienol <=> S-Adenosyl-L-homocysteine + beta-Tocotrienol (R10492, EC 2.1.1.95). Catalysed by tocopherol O-methyltransferase: 116113145, 116128697.

## Tetrahydrofolate biosynthesis, GTP => THF (module M00126, complete in this genome)
1) GTP <=> Formamidopyrimidine nucleoside triphosphate. GTP + H2O <=> Formamidopyrimidine nucleoside triphosphate (R00428, EC 3.5.4.16). Catalysed by GTP cyclohydrolase IA: 116144260.
2) Formamidopyrimidine nucleoside triphosphate <=> 2,5-Diaminopyrimidine nucleoside triphosphate. Formamidopyrimidine nucleoside triphosphate + H2O <=> 2,5-Diaminopyrimidine nucleoside triphosphate + Formate (R05046, EC 3.5.4.16). Catalysed by GTP cyclohydrolase IA: 116144260.
3) 2,5-Diaminopyrimidine nucleoside triphosphate <=> 2,5-Diamino-6-(5'-triphosphoryl-3',4'-trihydroxy-2'-oxopentyl)-amino-4-oxopyrimidine (R05048, EC 3.5.4.16). Catalysed by GTP cyclohydrolase IA: 116144260.
4) 2,5-Diamino-6-(5'-triphosphoryl-3',4'-trihydroxy-2'-oxopentyl)-amino-4-oxopyrimidine <=> 7,8-Dihydroneopterin 3'-triphosphate. 7,8-Dihydroneopterin 3'-triphosphate + H2O <=> 2,5-Diamino-6-(5'-triphosphoryl-3',4'-trihydroxy-2'-oxopentyl)-amino-4-oxopyrimidine (R04639, EC 3.5.4.16). Catalysed by GTP cyclohydrolase IA: 116144260.
5) 7,8-Dihydroneopterin 3'-triphosphate <=> Dihydroneopterin phosphate. Reaction R04638. No gene is listed for this step.
6) Dihydroneopterin phosphate <=> 7,8-Dihydroneopterin. Reaction R04621. No gene is listed for this step.
* Alternative to steps 5-6: 7,8-Dihydroneopterin 3'-triphosphate <=> 7,8-Dihydroneopterin. 7,8-Dihydroneopterin 3'-triphosphate + 3 H2O <=> 7,8-Dihydroneopterin + 3 Orthophosphate (R04620, EC 3.1.3.1). Catalysed by alkaline phosphatase D: 116128605.
7) 7,8-Dihydroneopterin <=> 6-(Hydroxymethyl)-7,8-dihydropterin. 7,8-Dihydroneopterin <=> Glycolaldehyde + 6-(Hydroxymethyl)-7,8-dihydropterin (R03504, EC 4.1.2.25). Catalysed by 7,8-dihydroneopterin aldolase/epimerase/oxygenase: 116138285.
8) 6-(Hydroxymethyl)-7,8-dihydropterin <=> 6-Hydroxymethyl-7,8-dihydropterin diphosphate. ATP + 6-(Hydroxymethyl)-7,8-dihydropterin <=> AMP + 6-Hydroxymethyl-7,8-dihydropterin diphosphate (R03503, EC 2.7.6.3). Catalysed by 2-amino-4-hydroxy-6-hydroxymethyldihydropteridine diphosphokinase / dihydropteroate synthase: 116132901, 116132905.
9) From the product of step 7: 6-(Hydroxymethyl)-7,8-dihydropterin <=> Dihydropteroate. 6-(Hydroxymethyl)-7,8-dihydropterin + 4-Aminobenzoate <=> Dihydropteroate + H2O (R03066, EC 2.5.1.15). Catalysed by 2-amino-4-hydroxy-6-hydroxymethyldihydropteridine diphosphokinase / dihydropteroate synthase: 116132901, 116132905.
10) From the product of step 8: 6-Hydroxymethyl-7,8-dihydropterin diphosphate <=> Dihydropteroate. 6-Hydroxymethyl-7,8-dihydropterin diphosphate + 4-Aminobenzoate <=> Diphosphate + Dihydropteroate (R03067, EC 2.5.1.15). Catalysed by 2-amino-4-hydroxy-6-hydroxymethyldihydropteridine diphosphokinase / dihydropteroate synthase: 116132901, 116132905.
11) Dihydropteroate <=> Dihydrofolate. ATP + Dihydropteroate + L-Glutamate <=> ADP + Orthophosphate + Dihydrofolate (R02237, EC 6.3.2.12, 6.3.2.17). Catalysed by folylpolyglutamate synthase: 116116844, 116116846, 116132477; dihydrofolate synthase: 116106498, 116106499.
12) Dihydrofolate <=> Tetrahydrofolate. Tetrahydrofolate + NAD+ <=> Dihydrofolate + NADH + H+ (R00936, EC 1.5.1.3). Catalysed by dihydrofolate reductase / thymidylate synthase: 116127617. Alternatively: Tetrahydrofolate + NADP+ <=> Dihydrofolate + NADPH + H+ (R00939, EC 1.5.1.3). Catalysed by dihydrofolate reductase / thymidylate synthase: 116127617.

## Pentose phosphate pathway (Pentose phosphate cycle) (module M00004, complete in this genome)
1) beta-D-Glucose 6-phosphate <=> D-Glucono-1,5-lactone 6-phosphate. beta-D-Glucose 6-phosphate + NADP+ <=> D-Glucono-1,5-lactone 6-phosphate + NADPH + H+ (R02736, EC 1.1.1.363, 1.1.1.49). Catalysed by glucose-6-phosphate 1-dehydrogenase: 116110366, 116123099, 116123122, 116131264, 116139780, 116141948. Alternatively: beta-D-Glucose 6-phosphate + NAD+ <=> D-Glucono-1,5-lactone 6-phosphate + NADH + H+ (R10907, EC 1.1.1.363). Catalysed by glucose-6-phosphate 1-dehydrogenase: 116110366, 116123099, 116123122, 116131264, 116139780, 116141948.
2) D-Glucono-1,5-lactone 6-phosphate <=> 6-Phospho-D-gluconate. D-Glucono-1,5-lactone 6-phosphate + H2O <=> 6-Phospho-D-gluconate (R02035, EC 3.1.1.31). Catalysed by 6-phosphogluconolactonase: 116116536, 116131548, 116132899.
3) 6-Phospho-D-gluconate <=> D-Ribulose 5-phosphate. 6-Phospho-D-gluconate + NADP+ <=> D-Ribulose 5-phosphate + CO2 + NADPH + H+ (R01528, EC 1.1.1.44). Catalysed by 6-phosphogluconate dehydrogenase: 116122643, 116122645, 116137731, 116139902, 116145343. Alternatively: 6-Phospho-D-gluconate + NAD+ <=> D-Ribulose 5-phosphate + CO2 + NADH + H+ (R10221, EC 1.1.1.343). Catalysed by 6-phosphogluconate dehydrogenase: 116122643, 116122645, 116137731, 116139902, 116145343.
4) D-Ribulose 5-phosphate <=> D-Xylulose 5-phosphate. Reaction R01529 (116110308, 116139636), as in step 13 of module M00165.
5) From the product of step 3: D-Ribulose 5-phosphate <=> D-Ribose 5-phosphate. Reaction R01056 (116106758, 116119169, 116133819, 116143947), as in step 12 of module M00165.
6) D-Ribose 5-phosphate + D-Xylulose 5-phosphate <=> Sedoheptulose 7-phosphate + D-Glyceraldehyde 3-phosphate. Reaction R01641 (116115349, 116128071), as in step 11 of module M00165.
7) Sedoheptulose 7-phosphate + D-Glyceraldehyde 3-phosphate <=> D-Erythrose 4-phosphate + D-Fructose 6-phosphate. Reaction R08575 (116119391, 116125173, 116144589), as in step 9 of module M00165.
8) D-Erythrose 4-phosphate + D-Xylulose 5-phosphate <=> D-Fructose 6-phosphate + D-Glyceraldehyde 3-phosphate. Reaction R01067 (116115349, 116128071), as in step 7 of module M00165.
9) D-Fructose 6-phosphate <=> alpha-D-Glucose 6-phosphate. alpha-D-Glucose 6-phosphate <=> D-Fructose 6-phosphate (R13199, EC 5.3.1.9). Catalysed by glucose-6-phosphate isomerase: 116119406, 116123129.
10) alpha-D-Glucose 6-phosphate <=> beta-D-Glucose 6-phosphate (R02739, EC 5.1.3.15, 5.3.1.9). Catalysed by glucose-6-phosphate 1-epimerase: 116109586, 116113175, 116115877, 116115892, 116116572, 116118354, 116137017, 116145328, 116145356, 116145403; glucose-6-phosphate isomerase: 116119406, 116123129.

## Valine/isoleucine biosynthesis, pyruvate => valine / 2-oxobutanoate => isoleucine (module M00019, complete in this genome)
1) Pyruvate <=> (S)-2-Acetolactate. (S)-2-Acetolactate + CO2 <=> 2 Pyruvate (R00226, EC 2.2.1.6). Catalysed by acetolactate synthase I/II/III large subunit: 116106825, 116138344; acetolactate synthase I/III small subunit: 116116588, 116146542.
2) (S)-2-Acetolactate <=> 3-Hydroxy-3-methyl-2-oxobutanoic acid (R05071, EC 1.1.1.86). Catalysed by ketol-acid reductoisomerase: 116126721, 116143121.
3) 3-Hydroxy-3-methyl-2-oxobutanoic acid => (R)-2,3-Dihydroxy-3-methylbutanoate. (R)-2,3-Dihydroxy-3-methylbutanoate + NADP+ <=> 3-Hydroxy-3-methyl-2-oxobutanoic acid + NADPH + H+ (R04440, EC 1.1.1.86). Catalysed by ketol-acid reductoisomerase: 116126721, 116143121.
* Alternative to steps 2-3: (S)-2-Acetolactate => (R)-2,3-Dihydroxy-3-methylbutanoate. (R)-2,3-Dihydroxy-3-methylbutanoate + NADP+ <=> (S)-2-Acetolactate + NADPH + H+ (R04439, EC 1.1.1.86). Catalysed by ketol-acid reductoisomerase: 116126721, 116143121.
4) (R)-2,3-Dihydroxy-3-methylbutanoate <=> 3-Methyl-2-oxobutanoic acid. (R)-2,3-Dihydroxy-3-methylbutanoate <=> 3-Methyl-2-oxobutanoic acid + H2O (R04441, EC 4.2.1.9). Catalysed by dihydroxy-acid dehydratase: 116107391.
5) 3-Methyl-2-oxobutanoic acid <=> L-Valine. L-Valine + 2-Oxoglutarate <=> 3-Methyl-2-oxobutanoic acid + L-Glutamate (R01214, EC 2.6.1.42). Catalysed by branched-chain amino acid aminotransferase: 116105151, 116105153, 116105155, 116105158, 116114929, 116114932, 116118290, 116119541, 116133654, 116145363.
6) New starting compound: 2-Oxobutanoate <=> (S)-2-Aceto-2-hydroxybutanoate. Pyruvate + 2-Oxobutanoate <=> (S)-2-Aceto-2-hydroxybutanoate + CO2 (R08648, EC 2.2.1.6). Catalysed by acetolactate synthase I/II/III large subunit: 116106825, 116138344; acetolactate synthase I/III small subunit: 116116588, 116146542.
7) (S)-2-Aceto-2-hydroxybutanoate <=> (R)-3-Hydroxy-3-methyl-2-oxopentanoate (R05069, EC 1.1.1.86). Catalysed by ketol-acid reductoisomerase: 116126721, 116143121.
8) (R)-3-Hydroxy-3-methyl-2-oxopentanoate => (R)-2,3-Dihydroxy-3-methylpentanoate. (R)-2,3-Dihydroxy-3-methylpentanoate + NADP+ <=> (R)-3-Hydroxy-3-methyl-2-oxopentanoate + NADPH + H+ (R05068, EC 1.1.1.86). Catalysed by ketol-acid reductoisomerase: 116126721, 116143121.
9) (R)-2,3-Dihydroxy-3-methylpentanoate <=> (S)-3-Methyl-2-oxopentanoic acid. (R)-2,3-Dihydroxy-3-methylpentanoate <=> (S)-3-Methyl-2-oxopentanoic acid + H2O (R05070, EC 4.2.1.9). Catalysed by dihydroxy-acid dehydratase: 116107391.
10) (S)-3-Methyl-2-oxopentanoic acid <=> L-Isoleucine. L-Isoleucine + 2-Oxoglutarate <=> (S)-3-Methyl-2-oxopentanoic acid + L-Glutamate (R02199, EC 2.6.1.42). Catalysed by branched-chain amino acid aminotransferase: 116105151, 116105153, 116105155, 116105158, 116114929, 116114932, 116118290, 116119541, 116133654, 116145363.

## Glycolysis (Embden-Meyerhof pathway), glucose => pyruvate (module M00001, complete in this genome)
1) alpha-D-Glucose <=> alpha-D-Glucose 6-phosphate. ATP + alpha-D-Glucose <=> ADP + alpha-D-Glucose 6-phosphate (R01786, EC 2.7.1.1). Catalysed by hexokinase: 116104887, 116108526, 116113731, 116134170, 116134171, 116141851, 116142495.
2) alpha-D-Glucose 6-phosphate <=> D-Fructose 6-phosphate. Reaction R13199 (116119406, 116123129), as in step 9 of module M00004.
3) D-Fructose 6-phosphate <=> D-Fructose 1,6-bisphosphate. ATP + D-Fructose 6-phosphate <=> ADP + D-Fructose 1,6-bisphosphate (R00756, EC 2.7.1.11). Catalysed by 6-phosphofructokinase 1: 116105026, 116105048, 116121257, 116125285, 116125313, 116126160, 116133623, 116142381, 116144100, 116146183, 116146213.
4) D-Fructose 1,6-bisphosphate <=> Glycerone phosphate + D-Glyceraldehyde 3-phosphate. Reaction R01068 (116111853, 116124014, 116130096, 116132314, 116133944), as in step 5 of module M00165.
5) Glycerone phosphate <=> D-Glyceraldehyde 3-phosphate. Reaction R01015 (116114833, 116117743, 116118172, 116118403, 116146247, 116146256), as in step 4 of module M00165.
6) D-Glyceraldehyde 3-phosphate <=> 3-Phospho-D-glyceroyl phosphate. Reaction R01061 (116106094, 116124435, 116128411, 116130162), as in step 3 of module M00165. Alternatively: Reaction R01063 (116128630, 116146945), as in step 3 of module M00165.
7) 3-Phospho-D-glyceroyl phosphate <=> 3-Phospho-D-glycerate. Reaction R01512 (116113580, 116124377, 116124447), as in step 2 of module M00165.
8) 3-Phospho-D-glycerate <=> 2-Phospho-D-glycerate. 2-Phospho-D-glycerate <=> 3-Phospho-D-glycerate (R01518, EC 5.4.2.11, 5.4.2.12). Catalysed by 2,3-bisphosphoglycerate-dependent phosphoglycerate mutase: 116131542; 2,3-bisphosphoglycerate-independent phosphoglycerate mutase: 116120159; 2,3-bisphosphoglycerate-dependent phosphoglycerate mutase: 116131992, 116134084.
9) 2-Phospho-D-glycerate <=> Phosphoenolpyruvate. 2-Phospho-D-glycerate <=> Phosphoenolpyruvate + H2O (R00658, EC 4.2.1.11). Catalysed by enolase 1/2/3: 116124567, 116129268, 116132970, 116135353.
10) Phosphoenolpyruvate <=> Pyruvate. ATP + Pyruvate <=> ADP + Phosphoenolpyruvate (R00200, EC 2.7.1.40). Catalysed by pyruvate kinase: 116106910, 116107206, 116110196, 116120306, 116120382, 116123136, 116126782, 116128338, 116131132, 116133304, 116134620, 116136952.

## Lycopene biosynthesis, geranylgeranyl-PP => lycopene (module M00097, complete in this genome)
1) Geranylgeranyl diphosphate <=> Prephytoene diphosphate. 2 Geranylgeranyl diphosphate <=> Diphosphate + Prephytoene diphosphate (R02065, EC 2.5.1.32). Catalysed by 15-cis-phytoene synthase: 116121141, 116121143, 116139360.
2) Prephytoene diphosphate <=> 15-cis-Phytoene. Prephytoene diphosphate <=> Diphosphate + 15-cis-Phytoene (R04218, EC 2.5.1.32). Catalysed by 15-cis-phytoene synthase: 116121141, 116121143, 116139360.
3) 15-cis-Phytoene <=> 15,9'-dicis-Phytofluene. 15-cis-Phytoene + Plastoquinone <=> 15,9'-dicis-Phytofluene + Plastoquinol (R09653, EC 1.3.5.5). Catalysed by 15-cis-phytoene desaturase: 116106846.
4) 15,9'-dicis-Phytofluene <=> 9,15,9'-tricis-zeta-Carotene. 15,9'-dicis-Phytofluene + Plastoquinone <=> 9,15,9'-tricis-zeta-Carotene + Plastoquinol (R09654, EC 1.3.5.5). Catalysed by 15-cis-phytoene desaturase: 116106846.
5) 9,15,9'-tricis-zeta-Carotene <=> 9,9'-dicis-zeta-Carotene (R09655, EC 5.2.1.12). Catalysed by zeta-carotene isomerase: 116112785, 116129121.
6) 9,9'-dicis-zeta-Carotene <=> 7,9,9'-tricis-Neurosporene. 9,9'-dicis-zeta-Carotene + Quinone <=> 7,9,9'-tricis-Neurosporene + Hydroquinone (R09656, EC 1.3.5.6). Catalysed by zeta-carotene desaturase: 116133864.
7) 7,9,9'-tricis-Neurosporene <=> 7,9,7',9'-tetracis-Lycopene. 7,9,9'-tricis-Neurosporene + Quinone <=> 7,9,7',9'-tetracis-Lycopene + Hydroquinone (R09658, EC 1.3.5.6). Catalysed by zeta-carotene desaturase: 116133864.
8) 7,9,7',9'-tetracis-Lycopene <=> Lycopene (R07512, EC 5.2.1.13). Catalysed by prolycopene isomerase: 116118613, 116132822.
9) From the product of step 2: 15-cis-Phytoene <=> all-trans-Phytofluene. Reaction R09692. No gene is listed for this step.
10) all-trans-Phytofluene <=> all-trans-zeta-Carotene. all-trans-Phytofluene + Acceptor <=> all-trans-zeta-Carotene + Reduced acceptor (R04787, EC 1.3.5.5). Catalysed by 15-cis-phytoene desaturase: 116106846.
11) all-trans-zeta-Carotene <=> all-trans-Neurosporene. all-trans-zeta-Carotene + Reduced acceptor + Oxygen <=> all-trans-Neurosporene + 2 H2O + Acceptor (R04798, EC 1.3.5.6). Catalysed by zeta-carotene desaturase: 116133864.
12) all-trans-Neurosporene <=> Lycopene. all-trans-Neurosporene + Reduced acceptor + Oxygen <=> Lycopene + Acceptor + 2 H2O (R04800, EC 1.3.5.6). Catalysed by zeta-carotene desaturase: 116133864.

## Photorespiration (module M00532, complete in this genome)
1) D-Ribulose 1,5-bisphosphate <=> 2-Phosphoglycolate + 3-Phospho-D-glycerate. D-Ribulose 1,5-bisphosphate + Oxygen <=> 3-Phospho-D-glycerate + 2-Phosphoglycolate (R03140, EC 4.1.1.39). Catalysed by ribulose-bisphosphate carboxylase large chain: rbcL; ribulose-bisphosphate carboxylase small chain: 116114243, 116114245, 116115639, 116117461, 116124297, 116143320.
2) 2-Phosphoglycolate <=> Glycolate. 2-Phosphoglycolate + H2O <=> Glycolate + Orthophosphate (R01334, EC 3.1.3.18). Catalysed by phosphoglycolate phosphatase: 116105061, 116107187, 116107208.
3) Glycolate + Oxygen <=> Glyoxylate + Hydrogen peroxide (R00475, EC 1.1.3.15). Catalysed by (S)-2-hydroxy-acid oxidase: 116105172, 116118089, 116130930, 116140326.
4) Hydrogen peroxide => Oxygen. 2 Hydrogen peroxide <=> Oxygen + 2 H2O (R00009, EC 1.11.1.6). Catalysed by catalase: 116112642, 116112643.
5) From the product of step 3: Glyoxylate + L-Glutamate <=> 2-Oxoglutarate + Glycine. Glycine + 2-Oxoglutarate <=> Glyoxylate + L-Glutamate (R00372, EC 2.6.1.4, 2.6.1.44). Catalysed by alanine-glyoxylate transaminase / (R)-3-amino-2-methylpropionate-pyruvate transaminase: 116108981, 116125964, 116126036, 116131790, 116139126; alanine-glyoxylate transaminase / serine-glyoxylate transaminase / serine-pyruvate transaminase: 116135581; glutamate--glyoxylate aminotransferase: 116118556.
* Alternative to step 5: Glyoxylate <=> Glycine. L-Alanine + Glyoxylate <=> Pyruvate + Glycine (R00369, EC 2.6.1.44). Catalysed by alanine-glyoxylate transaminase / (R)-3-amino-2-methylpropionate-pyruvate transaminase: 116108981, 116125964, 116126036, 116131790, 116139126; alanine-glyoxylate transaminase / serine-glyoxylate transaminase / serine-pyruvate transaminase: 116135581; glutamate--glyoxylate aminotransferase: 116118556.
6) Glycine <=> L-Serine. 5,10-Methylenetetrahydrofolate + Glycine + H2O <=> Tetrahydrofolate + L-Serine (R00945, EC 2.1.2.1). Catalysed by glycine hydroxymethyltransferase: 116110050, 116123294, 116124778, 116131490, 116136957, 116137681, 116140086, 116143940.
7) L-Serine + Glyoxylate <=> Hydroxypyruvate + Glycine (R00588, EC 2.6.1.45). Catalysed by alanine-glyoxylate transaminase / serine-glyoxylate transaminase / serine-pyruvate transaminase: 116135581.
8) Hydroxypyruvate <=> D-Glycerate. D-Glycerate + NAD+ <=> Hydroxypyruvate + NADH + H+ (R01388, EC 1.1.1.29, 1.1.1.81). Catalysed by glycerate dehydrogenase: 116108377; glyoxylate/hydroxypyruvate reductase: 116109359, 116109360, 116115437, 116115440, 116122840, 116126189, 116126202, 116126208, 116126230, 116144034, 116144068. Alternatively: D-Glycerate + NADP+ <=> Hydroxypyruvate + NADPH + H+ (R01392, EC 1.1.1.79, 1.1.1.81). Catalysed by glyoxylate/hydroxypyruvate reductase: 116109359, 116109360, 116115437, 116115440, 116122840, 116126189, 116126202, 116126208, 116126230, 116144034, 116144068; glyoxylate/succinic semialdehyde reductase: 116139968, 116145001.
9) D-Glycerate <=> 3-Phospho-D-glycerate. ATP + D-Glycerate <=> ADP + 3-Phospho-D-glycerate (R01514, EC 2.7.1.31). Catalysed by D-glycerate 3-kinase: 116118134.
10) From the product of step 7: Glycine <=> Ammonia. Glycine + Tetrahydrofolate + NAD+ <=> 5,10-Methylenetetrahydrofolate + Ammonia + CO2 + NADH + H+ (R01221, EC 1.4.1.27). Catalysed by glycine cleavage system P protein (glycine dehydrogenase): 116143266; dihydrolipoyl dehydrogenase: 116110904, 116122790, 116122832; glycine cleavage system T protein (aminomethyltransferase): 116129179, 116142911; glycine cleavage system H protein: 116117509, 116126587, 116146812.

## Histidine biosynthesis, PRPP => histidine (module M00026, complete in this genome)
1) 5-Phospho-alpha-D-ribose 1-diphosphate <=> 1-(5-Phospho-D-ribosyl)-ATP. 1-(5-Phospho-D-ribosyl)-ATP + Diphosphate <=> ATP + 5-Phospho-alpha-D-ribose 1-diphosphate (R01071, EC 2.4.2.17). Catalysed by ATP phosphoribosyltransferase: 116131087.
2) 1-(5-Phospho-D-ribosyl)-ATP <=> Phosphoribosyl-AMP. 1-(5-Phospho-D-ribosyl)-ATP + H2O <=> Phosphoribosyl-AMP + Diphosphate (R04035, EC 3.6.1.31). Catalysed by phosphoribosyl-AMP cyclohydrolase / phosphoribosyl-ATP pyrophosphohydrolase: 116129805, 116135159, 116141912.
3) Phosphoribosyl-AMP <=> 5-(5-Phospho-D-ribosylaminoformimino)-1-(5-phosphoribosyl)-imidazole-4-carboxamide. Phosphoribosyl-AMP + H2O <=> 5-(5-Phospho-D-ribosylaminoformimino)-1-(5-phosphoribosyl)-imidazole-4-carboxamide (R04037, EC 3.5.4.19). Catalysed by phosphoribosyl-AMP cyclohydrolase / phosphoribosyl-ATP pyrophosphohydrolase: 116129805, 116135159, 116141912.
4) 5-(5-Phospho-D-ribosylaminoformimino)-1-(5-phosphoribosyl)-imidazole-4-carboxamide <=> N-(5'-Phospho-D-1'-ribulosylformimino)-5-amino-1-(5''-phospho-D-ribosyl)-4-imidazolecarboxamide (R04640, EC 5.3.1.16). Catalysed by phosphoribosylformimino-5-aminoimidazole carboxamide ribotide isomerase: 116132735.
5) N-(5'-Phospho-D-1'-ribulosylformimino)-5-amino-1-(5''-phospho-D-ribosyl)-4-imidazolecarboxamide <=> D-erythro-1-(Imidazol-4-yl)glycerol 3-phosphate. N-(5'-Phospho-D-1'-ribulosylformimino)-5-amino-1-(5''-phospho-D-ribosyl)-4-imidazolecarboxamide + L-Glutamine <=> D-erythro-1-(Imidazol-4-yl)glycerol 3-phosphate + 1-(5'-Phosphoribosyl)-5-amino-4-imidazolecarboxamide + L-Glutamate (R04558, EC 4.3.2.10). Catalysed by imidazole glycerol-phosphate synthase: 116143242.
6) D-erythro-1-(Imidazol-4-yl)glycerol 3-phosphate <=> 3-(Imidazol-4-yl)-2-oxopropyl phosphate. D-erythro-1-(Imidazol-4-yl)glycerol 3-phosphate <=> 3-(Imidazol-4-yl)-2-oxopropyl phosphate + H2O (R03457, EC 4.2.1.19). Catalysed by imidazoleglycerol-phosphate dehydratase: 116119691.
